Lactobacillus rhamnosus strain Lrh11 (Tjmoutinho/Lactobacillus): Propanoate metabolism
Organism: Lacticaseibacillus rhamnosus
8 reactions and 11 genes.
The model file names no subsystems; reactions are grouped by the subsystem or pathway that their identifiers have in BiGG, VMH, KEGG or MetaCyc, so a group may be only a fragment of its pathway.

1. (S)-2-Methyl-3-oxopropanoyl-CoA:pyruvate carboxyltransferase, EC 2.1.3.1
   Pyruvate + D-methylmalonyl-CoA ⇌ Oxaloacetate + Propionyl-CoA  (cytosol)
   Genes: 47715_._148_._peg_._2790

2. Malonyl-CoA:pyruvate carboxytransferase, EC 2.1.3.1
   Pyruvate + Malonyl-CoA ⇌ Acetyl-CoA + Oxaloacetate  (cytosol)
   Genes: 47715_._148_._peg_._2790

3. propanoyl-CoA:formate C-propanoyltransferase, EC 2.3.1.-, 2.3.1.54
   CoA + 2-Oxobutyrate ⇌ Formate + Propionyl-CoA  (cytosol)
   Genes: 47715_._148_._peg_._1059

4. propanoyl-CoA:phosphate propanoyltransferase, EC 2.3.1.-, 2.3.1.222, 2.3.1.8
   Phosphate + Propionyl-CoA ⇌ CoA + Propionyl phosphate  (cytosol)
   Genes: 47715_._148_._peg_._621

5. ATP:propanoate phosphotransferase, EC 2.7.2.1, 2.7.2.15
   ATP + Propionate ⇌ ADP + Propionyl phosphate  (cytosol)
   Genes: 47715_._148_._peg_._109 or 47715_._148_._peg_._318

6. 3-oxopropanoate:NADP+ oxidoreductase (CoA-malonylating), EC 1.2.1.-, 1.2.1.18, 1.2.1.75
   NADP + CoA + 3-Oxopropanoate ⇌ NADPH + H+ + Malonyl-CoA  (cytosol)
   Genes: 47715_._148_._peg_._175

7. (S)-Methylmalonyl-CoA hydrolase, EC 3.1.2.17
   H2O + D-methylmalonyl-CoA ⇌ CoA + H+ + Methylmalonate  (cytosol)
   Genes: 47715_._148_._peg_._2468

8. 2-Hydroxybutyrate:NAD+ oxidoreductase, EC 1.1.1.27
   NAD + 2-Hydroxybutyrate ⇌ NADH + H+ + 2-Oxobutyrate  (cytosol)
   Genes: 47715_._148_._peg_._1459 or 47715_._148_._peg_._1733 or 47715_._148_._peg_._1803 or 47715_._148_._peg_._962

Genes: 47715_._148_._peg_._2790, 47715_._148_._peg_._1059, 47715_._148_._peg_._175, 47715_._148_._peg_._621, 47715_._148_._peg_._109, 47715_._148_._peg_._318, 47715_._148_._peg_._2468, 47715_._148_._peg_._1459, 47715_._148_._peg_._1733, 47715_._148_._peg_._1803, 47715_._148_._peg_._962